reconC (resendislab/Modeling_Heterogeneity_Cancer_Metabolism_MICOM): Citric acid cycle
Organism: Homo sapiens
3 reactions and 7 genes.

reaction | equation | compartment | EC | gene rule | PMID
AKGDm: 2-oxoglutarate dehydrogenase | 2-oxoglutarate(2-) + coenzyme A(4-) + NAD(1-) → CO2 + NADH(2-) + succinyl-CoA(5-) | mitochondrion | 2.3.1.61 | PDHX [HGNC:21350] and DLD [HGNC:2898] and DLST [HGNC:2911] and OGDH [HGNC:8124] | 1542694
SUCOAS1m: Succinate--CoA ligase (GDP-forming) | coenzyme A(4-) + GTP(4-) + succinate(2-) ⇌ phosphate + GDP(3-) + succinyl-CoA(5-) | mitochondrion | 6.2.1.4 | SUCLG1 [HGNC:11449] and SUCLG2 [HGNC:11450] | 9765291
SUCOASm: Succinate--CoA ligase (ADP-forming) | coenzyme A(4-) + ATP(4-) + succinate(2-) ⇌ ADP(3-) + phosphate + succinyl-CoA(5-) | mitochondrion | 6.2.1.5 | SUCLA2 [HGNC:11448] and SUCLG1 [HGNC:11449] | 9765291